One subsystem of AGORA2 Escherichia coli O157 H7 str EC4009, a genome-scale metabolic model of Escherichia coli O157 H7 str EC4009, version 2.01: 13 reactions and 11 genes.

1. adenylsuccinate lyase, EC 4.3.2.2
   N6-(1,2-Dicarboxyethyl)-AMP <-> AMP + Fumarate  (cytosol)
   Genes: EC4009_RS0102740

2. adenylosuccinate lyase, EC 4.3.2.2
   (S)-2-[5-Amino-1-(5-phospho-D-ribosyl)imidazole-4-carboxamido]succinate <-> 5-Amino-1-(5-Phospho-D-ribosyl)imidazole-4-carboxamide + Fumarate  (cytosol)
   Genes: EC4009_RS0102740

3. Phosphoribosylaminoimidazolecarboxamide Formyltransferase, EC 2.1.2.3
   10-Formyltetrahydrofolate + 5-Amino-1-(5-Phospho-D-ribosyl)imidazole-4-carboxamide <-> 5-Formamido-1-(5-phospho-D-ribosyl)imidazole-4-carboxamide + 5,6,7,8-Tetrahydrofolate  (cytosol)
   Genes: 702430.3.3756_12.peg

4. IMP Cyclohydrolase, EC 2.1.2.3, 3.5.4.10
   Water + IMP <-> 5-Formamido-1-(5-phospho-D-ribosyl)imidazole-4-carboxamide  (cytosol)
   Genes: 702430.3.3756_12.peg

5. Glutamine Phosphoribosyldiphosphate Amidotransferase, EC 2.4.2.14
   L-glutamine + Water + 5-Phospho-alpha-D-ribose 1-diphosphate -> L-glutamate + Diphosphate + 5-Phospho-beta-D-ribosylamine  (cytosol)
   Genes: 702430.3.5018.peg

6. phosphoribosylglycinamide synthetase, EC 6.3.4.13
   ATP + Glycine + 5-Phospho-beta-D-ribosylamine -> ADP + N1-(5-Phospho-D-ribosyl)glycinamide + proton + hydrogenphosphate  (cytosol)
   Genes: 702430.3.3755.peg

7. phosphoribosylglycinamide formyltransferase, irreversible, EC 2.1.2.2
   10-Formyltetrahydrofolate + N1-(5-Phospho-D-ribosyl)glycinamide -> N2-Formyl-N1-(5-phospho-D-ribosyl)glycinamide + proton + 5,6,7,8-Tetrahydrofolate  (cytosol)
   Genes: 702430.3.4873_3.peg

8. Phosphoribosylformylglycinamidine Synthase, EC 6.3.5.3
   ATP + N2-Formyl-N1-(5-phospho-D-ribosyl)glycinamide + L-glutamine + Water -> ADP + 2-(Formamido)-N1-(5-phospho-D-ribosyl)acetamidine + L-glutamate + proton + hydrogenphosphate  (cytosol)
   Genes: 702430.3.4804_5_6.peg or 702430.3.4804_5_6.peg

9. phosphoribosylaminoimidazole synthase, EC 6.3.3.1
   ATP + 2-(Formamido)-N1-(5-phospho-D-ribosyl)acetamidine -> ADP + 5-amino-1-(5-phospho-D-ribosyl)imidazole + 2 proton + hydrogenphosphate  (cytosol)
   Genes: 702430.3.4874_8.peg

10. Phosphoribosylaminoimidazole carboxylase, EC 4.1.1.21
   5-amino-1-(5-phospho-D-ribosyl)imidazole + ATP + Bicarbonate -> 5-amino-1-(5-phospho-D-ribosyl)imidazole-4-carboxylate + ADP + proton + hydrogenphosphate  (cytosol)
   Genes: 702430.3.2911_15.peg

11. phosphoribosylaminoimidazolesuccinocarboxamide synthase, EC 6.3.2.6
   5-amino-1-(5-phospho-D-ribosyl)imidazole-4-carboxylate + L-aspartate + ATP -> (S)-2-[5-Amino-1-(5-phospho-D-ribosyl)imidazole-4-carboxamido]succinate + ADP + proton + hydrogenphosphate  (cytosol)
   Genes: 702430.3.4898_10.peg

12. GAR transformylase-T, EC 2.1.2.-
   ATP + Formate + N1-(5-Phospho-D-ribosyl)glycinamide -> ADP + N2-Formyl-N1-(5-phospho-D-ribosyl)glycinamide + proton + hydrogenphosphate  (cytosol)
   Genes: EC4009_RS0107005

13. Insosine Kinase, EC 2.7.1.73
   ATP + Inosine -> ADP + proton + IMP  (cytosol)
   Genes: EC4009_RS0110880

Genes: EC4009_RS0102740, 702430.3.3756_12.peg, 702430.3.2911_15.peg, 702430.3.4873_3.peg, EC4009_RS0107005, 702430.3.5018.peg, EC4009_RS0110880, 702430.3.3755.peg, 702430.3.4874_8.peg, 702430.3.4898_10.peg, 702430.3.4804_5_6.peg

Subsystem: Purine synthesis